community_model_Steady_com (Aruldoss-Immanuel/Community_model): Nucleotide Salvage Pathway
Organism: Lactiplantibacillus plantarum WCFS1
150 reactions and 99 genes.
The model file names no subsystems; reactions are grouped by the subsystem or pathway that their identifiers have in BiGG, VMH, KEGG or MetaCyc, so a group may be only a fragment of its pathway.

1. Nucleoside diphosphatase  GDP, EC 3.6.1.6, 3.6.1.5, 3.6.1.42
   GDP + H2O -> GMP + H+ + Phosphate  (cytosol)
   Genes: b1134 or b3614

2. 5'-nucleotidase (GMP), EC 3.1.3.5
   GMP + H2O -> Guanosine + Phosphate  (cytosol)
   Genes: b2744 or b3399 or b2361 or b0675

3. Purine-nucleoside phosphorylase (Guanosine), EC 2.4.2.15, 2.4.2.1
   Guanosine + Phosphate <-> Guanine + alpha-D-Ribose 1-phosphate  (cytosol)
   Genes: b2407 or b4384

4. Guanine deaminase, EC 3.5.4.3
   Guanine + H2O + H+ -> Ammonium + Xanthine  (cytosol)
   Genes: b2883

5. Xanthine phosphoribosyltransferase, EC 2.4.2.8, 2.4.2.22
   5-Phospho-alpha-D-ribose 1-diphosphate + Xanthine -> Diphosphate + Xanthosine 5-phosphate  (cytosol)
   Genes: b0238

6. 5'-nucleotidase (XMP), EC 3.1.3.5
   H2O + Xanthosine 5-phosphate -> Phosphate + Xanthosine  (cytosol)
   Genes: b2744

7. Purine-nucleoside phosphorylase (Xanthosine), EC 2.4.2.1, 2.4.2.-
   Phosphate + Xanthosine <-> alpha-D-Ribose 1-phosphate + Xanthine  (cytosol)
   Genes: b2407

8. Pyrimidine-nucleoside phosphorylase (uracil), EC 2.4.2.3, 2.4.2.2
   Phosphate + Uridine <-> alpha-D-Ribose 1-phosphate + Uracil  (cytosol)
   Genes: b3831

9. Purine-nucleoside phosphorylase (Adenosine), EC 2.4.2.1
   Adenosine + Phosphate <-> Adenine + alpha-D-Ribose 1-phosphate  (cytosol)
   Genes: b4384

10. Purine-nucleoside phosphorylase (Deoxyadenosine), EC 2.4.2.1
   5'-Deoxyadenosine + Phosphate <-> 2-Deoxy-D-ribose 1-phosphate + Adenine  (cytosol)
   Genes: b4384

11. Deoxyuridine phosphorylase, EC 2.4.2.3, 2.4.2.1, 2.4.2.4, 2.4.2.2
   Deoxyuridine + Phosphate <-> 2-Deoxy-D-ribose 1-phosphate + Uracil  (cytosol)
   Genes: b4382 or b4384

12. Thymidine phosphorylase, EC 2.4.2.4, 2.4.2.2
   Phosphate + Thymidine <-> Thymine + 2-Deoxy-D-ribose 1-phosphate  (cytosol)
   Genes: b4382

13. Purine-nucleoside phosphorylase (Deoxyinosine), EC 2.4.2.1, 2.4.2.4
   Deoxyinosine + Phosphate <-> 2-Deoxy-D-ribose 1-phosphate + Hypoxanthine  (cytosol)
   Genes: b4384 or b2407

14. Purine-nucleoside phosphorylase (Deoxyguanosine), EC 2.4.2.1, 2.4.2.4
   Deoxyguanosine + Phosphate <-> 2-Deoxy-D-ribose 1-phosphate + Guanine  (cytosol)
   Genes: b2407 or b4384

15. Guanine phosphoribosyltransferase, EC 2.4.2.8, 2.4.2.7, 2.4.2.22
   Guanine + 5-Phospho-alpha-D-ribose 1-diphosphate -> GMP + Diphosphate  (cytosol)
   Genes: b0125 or b0238

16. Guanylate kinase (GMP:ATP), EC 2.7.4.8
   ATP + GMP <-> ADP + GDP  (cytosol)
   Genes: b3648

17. Hypoxanthine phosphoribosyltransferase (Hypoxanthine), EC 2.4.2.8
   Hypoxanthine + 5-Phospho-alpha-D-ribose 1-diphosphate -> IMP + Diphosphate  (cytosol)
   Genes: b0238 or b0125

18. 5'-nucleotidase (IMP), EC 3.1.3.5, 3.1.3.99
   H2O + IMP -> Inosine + Phosphate  (cytosol)
   Genes: b2744 or b3399

19. Purine-nucleoside phosphorylase (Inosine), EC 2.4.2.15, 2.4.2.1
   Inosine + Phosphate <-> Hypoxanthine + alpha-D-Ribose 1-phosphate  (cytosol)
   Genes: b2407 or b4384

20. Hypoxanthine dehydrogenase, EC 1.17.1.4
   H2O + Hypoxanthine + NAD+ -> H+ + NADH + Xanthine  (cytosol)
   Genes: b2866 and b2867 and b2868

21. Xanthine dehydrogenase, EC 1.17.1.4
   H2O + NAD+ + Xanthine -> H+ + NADH + Urate  (cytosol)
   Genes: b2866 and b2867 and b2868

22. Insosine kinase, EC 2.7.1.73
   ATP + Inosine -> ADP + H+ + IMP  (cytosol)
   Genes: b0477

23. Inosine hydrolase, EC 3.2.2.8, 3.2.2.2, 3.2.2.1
   H2O + Inosine -> Hypoxanthine + D-Ribose  (cytosol)
   Genes: b0030

24. Uracil phosphoribosyltransferase, EC 2.4.2.9
   5-Phospho-alpha-D-ribose 1-diphosphate + Uracil -> Diphosphate + UMP  (cytosol)
   Genes: b2498

25. 5'-nucleotidase (UMP), EC 3.1.3.5
   H2O + UMP -> Phosphate + Uridine  (cytosol)
   Genes: b2744 or b4374 or b0675

26. Uridine kinase  ATPUridine, EC 2.7.1.48, 2.7.1.213
   ATP + Uridine -> ADP + H+ + UMP  (cytosol)
   Genes: b2066

27. UMP kinase, EC 2.7.4.4, 2.7.4.22, 2.7.4.14
   ATP + UMP <-> ADP + UDP  (cytosol)
   Genes: b0910 or b0171

28. Uridine kinase (GTP:Uridine), EC 2.7.1.48
   GTP + Uridine -> GDP + H+ + UMP  (cytosol)
   Genes: b2066

29. Dihydrouracil dehydrogenase (NAD), EC 1.3.1.1
   5,6-dihydrouracil + NAD+ <-> H+ + NADH + Uracil  (cytosol)
   Genes: b2147 and b2146

30. Pyrimidine oxygenase
   H+ + NADH + O2 + Uracil -> NAD+ + Ureidoacrylate peracid  (cytosol)
   Genes: b1007 and b1012

31. Peroxyureidoacrylate hydrolase, EC 3.5.1.110
   Ureidoacrylate peracid + H2O -> Peroxyaminoacrylate + Carbamate + H+  (cytosol)
   Genes: b1011

32. Carbamate deaminase, EC 4.2.1.104, 3.5.1.110
   Carbamate + 2 H+ -> CO2 + Ammonium  (cytosol)
   Genes: none (spontaneous)

33. Peroxyaminoacrylate reductase
   NADH + Peroxyaminoacrylate -> 3-Aminoacrylate + H2O + NAD+  (cytosol)
   Genes: b1010

34. 3-aminoacrylate hydrolase, EC 3.5.1.-
   3-Aminoacrylate + H2O + H+ -> msa + Ammonium  (cytosol)
   Genes: b1009

35. Malonic semialdehyde reductase, EC 1.1.1.298, 1.1.1.-
   H+ + msa + NADPH -> 3-Hydroxypropanoate + NADP+  (cytosol)
   Genes: b1008 or b1539

36. Adenine phosphoribosyltransferase, EC 2.4.2.8, 2.4.2.7
   Adenine + 5-Phospho-alpha-D-ribose 1-diphosphate -> AMP + Diphosphate  (cytosol)
   Genes: b0469

37. Adenine deaminase, EC 3.5.4.2
   Adenine + H2O + H+ -> Hypoxanthine + Ammonium  (cytosol)
   Genes: b3665

38. Xanthosine hydrolase, EC 3.2.2.1
   H2O + Xanthosine -> D-Ribose + Xanthine  (cytosol)
   Genes: b0030

39. Guanosine kinase, EC 2.7.1.73
   ATP + Guanosine -> ADP + GMP + H+  (cytosol)
   Genes: b0477

40. Nucleoside diphosphatase  UDP, EC 3.6.1.6, 3.6.1.5, 3.1.3.2, 3.6.1.9
   H2O + UDP -> H+ + Phosphate + UMP  (cytosol)
   Genes: b3614

41. Nucleoside triphosphate pyrophosphorylase (gtp), EC 3.6.1.8, 3.6.1.-, 3.6.1.9
   GTP + H2O -> GMP + H+ + Diphosphate  (cytosol)
   Genes: b0099 or b2781

42. Nucleoside triphosphate tripolyhydrolase
   GTP + H2O -> Guanosine + Inorganic triphosphate  (cytosol)
   Genes: b0160

43. Ribonucleoside-diphosphate reductase (ADP), EC 1.17.4.1
   ADP + Reduced thioredoxin -> dADP + H2O + Oxidized thioredoxin  (cytosol)
   Genes: (b2582 and b2234 and b2235) or (b3781 and b2234 and b2235)

44. Nucleoside-diphosphate kinase (ATP:dADP), EC 2.7.4.6
   ATP + dADP <-> ADP + dATP  (cytosol)
   Genes: b0474 or b2518

45. DATP amine hydrolysis (spontaneous)
   dATP + H2O + H+ -> dITP + Ammonium  (cytosol)
   Genes: none (spontaneous)

46. Nucleoside triphosphate pyrophosphorylase (ditp), EC 3.6.1.66, 3.6.1.-
   dITP + H2O -> dIMP + H+ + Diphosphate  (cytosol)
   Genes: b2954

47. 5'-nucleotidase (dIMP)
   dIMP + H2O -> Deoxyinosine + Phosphate  (cytosol)
   Genes: b2744 or b2291 or b3399 or b2361

48. Nucleoside-triphosphatase (dITP)
   dITP + H2O -> didp + H+ + Phosphate  (cytosol)
   Genes: b4394

49. Nucleoside triphosphate pyrophosphorylase (datp), EC 3.6.1.19, 3.6.1.9
   dATP + H2O -> dAMP + H+ + Diphosphate  (cytosol)
   Genes: b1865 or b2781

50. 5'-nucleotidase (dAMP), EC 3.1.3.5, 3.1.3.89
   dAMP + H2O -> 5'-Deoxyadenosine + Phosphate  (cytosol)
   Genes: b2744 or b2291 or b2361

51. Deoxyadenosine deaminase, EC 3.5.4.4
   5'-Deoxyadenosine + H2O + H+ -> Deoxyinosine + Ammonium  (cytosol)
   Genes: b1623

52. Deoxyadenylate kinase, EC 2.7.4.11, 2.7.4.13, 2.7.4.3
   ATP + dAMP <-> ADP + dADP  (cytosol)
   Genes: b0474

53. Ribonucleoside-diphosphate reductase (UDP), EC 1.17.4.1
   Reduced thioredoxin + UDP -> dUDP + H2O + Oxidized thioredoxin  (cytosol)
   Genes: (b3781 and b2234 and b2235) or (b2234 and b2235 and b2582)

54. Nucleoside-diphosphate kinase (ATP:dUDP), EC 2.7.4.6
   ATP + dUDP <-> ADP + dUTP  (cytosol)
   Genes: b0474 or b2518

55. DUTP diphosphatase, EC 3.6.1.-, 3.6.1.23, 3.6.1.9
   dUTP + H2O -> dUMP + H+ + Diphosphate  (cytosol)
   Genes: b3640 or b2251

56. Thymidylate synthase, EC 2.1.1.45
   dUMP + 5,10-Methylenetetrahydrofolate -> 7,8-Dihydrofolate + dTMP  (cytosol)
   Genes: b2827

57. 5'-nucleotidase (dTMP), EC 3.1.3.35, 3.1.3.89, 3.1.3.5
   dTMP + H2O -> Phosphate + Thymidine  (cytosol)
   Genes: b2744 or b4374 or b2291 or b2361

58. Thymidine kinase (ATP:thymidine), EC 2.7.1.145, 2.7.1.21
   ATP + Thymidine -> ADP + dTMP + H+  (cytosol)
   Genes: b1238

59. DTMP kinase, EC 2.7.4.13, 2.7.4.12, 2.7.4.9
   ATP + dTMP <-> ADP + dTDP  (cytosol)
   Genes: b1098

60. Nucleoside-diphosphate kinase (ATP:dTDP), EC 2.7.4.6
   ATP + dTDP <-> ADP + dTTP  (cytosol)
   Genes: b0474 or b2518

61. Nucleoside triphosphate pyrophosphorylase (dttp), EC 3.6.1.19, 3.6.1.9
   dTTP + H2O -> dTMP + H+ + Diphosphate  (cytosol)
   Genes: b2781 or b2251 or b3248

62. RE2954
   dTDP + H+ + Phosphoenolpyruvate -> dTTP + Pyruvate  (cytosol)
   Genes: b1854

63. 5'-nucleotidase (dUMP), EC 3.1.3.5, 3.1.3.89
   dUMP + H2O -> Deoxyuridine + Phosphate  (cytosol)
   Genes: b2744 or b4374 or b2291 or b2361

64. Deoxyuridine kinase (ATP:Deoxyuridine), EC 2.7.1.145, 2.7.1.21
   ATP + Deoxyuridine -> ADP + dUMP + H+  (cytosol)
   Genes: b1238

65. 5'-nucleotidase (CMP), EC 3.1.3.5, 3.1.3.91
   CMP + H2O -> Cytidine + Phosphate  (cytosol)
   Genes: b2744 or b0675

66. Cytidine kinase (GTP), EC 2.7.1.48, 2.7.1.213
   Cytidine + GTP -> CMP + GDP + H+  (cytosol)
   Genes: b2066

67. ATP:cytidine 5'-phosphotransferase, EC 2.7.1.48, 2.7.1.213
   ATP + Cytidine -> ADP + CMP + H+  (cytosol)
   Genes: b2066

68. Cytidine deaminase, EC 3.5.4.5
   Cytidine + H2O + H+ -> Ammonium + Uridine  (cytosol)
   Genes: b2143

69. CMP nucleosidase, EC 3.2.2.10
   CMP + H2O -> Cytosine + alpha-D-Ribose 5-phosphate  (cytosol)

70. Cytosine deaminase, EC 3.5.4.1
   Cytosine + H2O + H+ -> Ammonium + Uracil  (cytosol)
   Genes: b0337

71. 5'-nucleotidase (AMP), EC 3.1.3.5
   AMP + H2O -> Adenosine + Phosphate  (cytosol)
   Genes: b2744 or b2361 or b3399 or b0675

72. Adenosine deaminase, EC 3.5.4.4
   Adenosine + H2O + H+ -> Inosine + Ammonium  (cytosol)
   Genes: b1623

73. Adenosine kinase, EC 2.7.1.74, 2.7.1.20
   Adenosine + ATP -> ADP + AMP + H+  (cytosol)
   Genes: b0474

74. Adenylate kinase, EC 2.7.4.3
   AMP + ATP <-> 2 ADP  (cytosol)
   Genes: b0474

75. Nucleoside-diphosphate kinase (ATP:UDP), EC 2.7.4.6
   ATP + UDP <-> ADP + UTP  (cytosol)
   Genes: b0474 or b2518

76. Nucleoside triphosphate pyrophosphorylase (utp), EC 3.6.1.8, 3.6.1.9
   H2O + UTP -> H+ + Diphosphate + UMP  (cytosol)
   Genes: b2781 or b3248

77. Ribonucleoside-triphosphate reductase (UTP) (flavodoxin)
   2 Flavodoxin reduced + 2 H+ + UTP -> dUTP + 2 Flavodoxin semi oxidized + H2O  (cytosol)
   Genes: (b3924 and b0684 and b4238 and b4237) or (b3924 and b2895 and b4238 and b4237) or (b0684 and b4238) or (b2895 and b4238)

78. Nucleoside-diphosphate kinase (ATP:GDP), EC 2.7.4.6
   ATP + GDP <-> ADP + GTP  (cytosol)
   Genes: b0474 or b2518

79. ADPribose diphosphatase, EC 3.6.1.13
   ADPribose + H2O -> AMP + 2 H+ + alpha-D-Ribose 5-phosphate  (cytosol)
   Genes: b3397 or b3034

80. AMP nucleosidase, EC 3.2.2.4
   AMP + H2O -> Adenine + alpha-D-Ribose 5-phosphate  (cytosol)
   Genes: b1982

81. Nucleoside triphosphate pyrophosphorylase (atp), EC 3.6.1.8, 3.6.1.9
   ATP + H2O -> AMP + H+ + Diphosphate  (cytosol)
   Genes: b2781 or b0905

82. Nicotinate-nucleotide adenylyltransferase, EC 2.7.7.18, 2.7.7.1
   ATP + H+ + Nicotinate D-ribonucleotide <-> Deamino-NAD+ + Diphosphate  (cytosol)
   Genes: b0639

83. Ap5A hydrolase, EC 3.6.1.61
   P1,P5-Bis(5'-adenosyl) pentaphosphate + H2O -> ADP + ATP + 2 H+  (cytosol)
   Genes: b0049

84. Adenylate cyclase, EC 4.6.1.1
   ATP -> cAMP + Diphosphate  (cytosol)
   Genes: b3806

85. 3',5'-cyclic-nucleotide phosphodiesterase, EC 3.1.4.53, 3.1.4.17
   cAMP + H2O -> AMP + H+  (cytosol)
   Genes: b1489 or b3032

86. Nucleoside-triphosphatase (GTP), EC 3.6.1.5, 3.6.5.5, 3.6.1.15, 3.6.5.3, 3.6.5.1, 3.6.5.2, 3.6.5.6, 3.6.5.4
   GTP + H2O -> GDP + H+ + Phosphate  (cytosol)
   Genes: b4161 or b4352 or b2727 or b2918 or b2173 or b3590 or b4173

87. Adentylate kinase (GTP), EC 2.7.4.10, 2.7.4.4
   AMP + GTP <-> ADP + GDP  (cytosol)
   Genes: b0474

88. Gp4G hydrolase
   P1,P4-Bis(5'-guanosyl) tetraphosphate + H2O -> 2 GDP + 2 H+  (cytosol)
   Genes: b0049

89. Nucleoside-triphosphatase (GTP) (periplasm), EC 3.6.1.5, 3.6.5.5, 3.6.1.15, 3.6.5.3, 3.6.5.1, 3.6.5.2, 3.6.5.6, 3.6.5.4
   GTP + H2O -> GDP + H+ + Phosphate  (periplasm)
   Genes: b0980

90. Cytidylate kinase (CMP), EC 2.7.4.25, 2.7.4.14
   ATP + CMP <-> ADP + CDP  (cytosol)
   Genes: b0910

91. CDP phosphohydrolase, EC 3.6.1.6, 3.6.1.5
   CDP + H2O -> CMP + H+ + Phosphate  (cytosol)
   Genes: b3614

92. Ribonucleoside-diphosphate reductase (CDP), EC 1.17.4.1
   CDP + Reduced thioredoxin -> dCDP + H2O + Oxidized thioredoxin  (cytosol)
   Genes: (b3781 and b2234 and b2235) or (b2582 and b2234 and b2235)

93. Nucleoside-diphosphate kinase (ATP:dCDP), EC 2.7.4.6
   ATP + dCDP <-> ADP + dCTP  (cytosol)
   Genes: b0474 or b2518

94. Nucleoside triphosphate pyrophosphorylase (dctp), EC 3.6.1.9, 3.6.1.12, 3.6.1.65
   dCTP + H2O -> dCMP + H+ + Diphosphate  (cytosol)
   Genes: b2251 or b2781 or b1759

95. Cytidylate kinase (dCMP), EC 2.7.4.13, 2.7.4.14, 2.7.4.25
   ATP + dCMP <-> ADP + dCDP  (cytosol)
   Genes: b0910

96. 5'-nucleotidase (dCMP), EC 3.1.3.5, 3.1.3.89
   dCMP + H2O -> Deoxycytidine + Phosphate  (cytosol)
   Genes: b2744 or b2291 or b2361

97. Deoxycytidine deaminase, EC 3.5.4.5
   Deoxycytidine + H2O + H+ -> Deoxyuridine + Ammonium  (cytosol)
   Genes: b2143

98. DCTP deaminase, EC 3.5.4.13
   dCTP + H2O + H+ -> dUTP + Ammonium  (cytosol)
   Genes: b2065

99. Nucleoside-diphosphate kinase (ATP:CDP), EC 2.7.4.6
   ATP + CDP <-> ADP + CTP  (cytosol)
   Genes: b2518 or b0474

100. Nucleoside triphosphate pyrophosphorylase (ctp), EC 3.6.1.8, 3.6.1.9, 3.6.1.65
   CTP + H2O -> CMP + H+ + Diphosphate  (cytosol)
   Genes: b1759 or b2781

101. Nucleoside-triphosphatase (CTP), EC 3.6.1.5, 3.6.1.15
   CTP + H2O -> CDP + H+ + Phosphate  (cytosol)
   Genes: b4161

102. Ribonucleoside-diphosphate reductase (CDP) (glutaredoxin)
   Glutaredoxin (reduced) + CDP -> Glutaredoxin (oxidized) + dCDP + H2O  (cytosol)
   Genes: (b0849 and b2675 and b2676) or (b2675 and b2676 and b3610) or (b2675 and b2676 and b1064) or (b2675 and b2676 and b1654)

103. Pyruvate kinase(4), EC 2.7.1.40
   CDP + H+ + Phosphoenolpyruvate -> CTP + Pyruvate  (cytosol)
   Genes: b1854

104. Ribonucleoside-triphosphate reductase (CTP) (flavodoxin)
   CTP + 2 Flavodoxin reduced + 2 H+ -> dCTP + 2 Flavodoxin semi oxidized + H2O  (cytosol)
   Genes: (b3924 and b0684 and b4238 and b4237) or (b3924 and b2895 and b4238 and b4237) or (b2895 and b4238) or (b0684 and b4238)

105. 5'-nucleotidase (dGMP), EC 3.1.3.5, 3.1.3.89
   DGMP + H2O -> Deoxyguanosine + Phosphate  (periplasm)
   Genes: b4055 or b0480

106. Ribonucleoside-diphosphate reductase (UDP) (glutaredoxin)
   Glutaredoxin (reduced) + UDP -> dUDP + Glutaredoxin (oxidized) + H2O  (cytosol)
   Genes: (b0849 and b2675 and b2676) or (b2675 and b2676 and b3610) or (b2675 and b2676 and b1654) or (b2675 and b2676 and b1064)

107. Ribonucleoside-diphosphate reductase (ADP) (glutaredoxin)
   ADP + Glutaredoxin (reduced) -> dADP + Glutaredoxin (oxidized) + H2O  (cytosol)
   Genes: (b2675 and b2676 and b1064) or (b2675 and b2676 and b3610) or (b0849 and b2675 and b2676) or (b2675 and b2676 and b1654)

108. Ribonucleoside-diphosphate reductase (GDP) (glutaredoxin)
   GDP + Glutaredoxin (reduced) -> dGDP + Glutaredoxin (oxidized) + H2O  (cytosol)
   Genes: (b0849 and b2675 and b2676) or (b2675 and b2676 and b1064) or (b2675 and b2676 and b1654) or (b2675 and b2676 and b3610)

109. Nucleoside-diphosphate kinase (ATP:dGDP), EC 2.7.4.6
   ATP + dGDP <-> ADP + dGTP  (cytosol)
   Genes: b0474 or b2518

110. Nucleoside triphosphate pyrophosphorylase (dgtp), EC 3.6.1.-, 3.6.1.19, 3.6.1.9
   dGTP + H2O -> dGMP + H+ + Diphosphate  (cytosol)
   Genes: b0099 or b2781

111. Deoxyguanylate kinase (dGMP:ATP), EC 2.7.4.13, 2.7.4.12, 2.7.4.8
   ATP + dGMP <-> ADP + dGDP  (cytosol)
   Genes: b3648

112. 5'-nucleotidase (dGMP), EC 3.1.3.5, 3.1.3.89
   dGMP + H2O -> Deoxyguanosine + Phosphate  (cytosol)
   Genes: b2744 or b2291 or b3399 or b2361

113. Nucleoside triphosphate tripolyhydrolase, EC 3.1.5.1
   dGTP + H2O -> Deoxyguanosine + Inorganic triphosphate  (cytosol)
   Genes: b0160

114. Guanylate cyclase, EC 4.6.1.2, 4.6.1.1
   GTP -> 3,5-Cyclic GMP + Diphosphate  (cytosol)

115. 3',5'-cyclic-nucleotide phosphodiesterase, EC 3.1.4.35, 3.1.4.17
   3,5-Cyclic GMP + H2O -> GMP + H+  (cytosol)
   Genes: b1489

116. 2',3'-cyclic-nucleotide phosphodiesterase (UMP) (periplasm), EC 3.1.4.16
   2',3'-Cyclic UMP + H2O -> 3 UMP + H+  (periplasm)
   Genes: b4213

117. 3'-nucleotidase (UMP) (periplasm), EC 3.1.3.6
   3 UMP + H2O -> Phosphate + Uridine  (periplasm)
   Genes: b4213 or b0383

118. 2',3'-cyclic-nucleotide phosphodiesterase (CMP) (periplasm), EC 3.1.4.16
   2',3'-Cyclic CMP + H2O -> 3 CMP + H+  (periplasm)
   Genes: b4213

119. 3'-nucleotidase (CMP) (periplasm), EC 3.1.3.6
   3 CMP + H2O -> Cytidine + Phosphate  (periplasm)
   Genes: b4213 or b0383 or b0383

120. 2',3'-cyclic-nucleotide phosphodiesterase (GMP) (periplasm), EC 3.1.4.16
   2',3'-Cyclic GMP + H2O -> Guanosine 3 phosphate + H+  (periplasm)
   Genes: b4213

121. 3'-nucleotidase (GMP) (periplasm), EC 3.1.3.6
   Guanosine 3 phosphate + H2O -> Guanosine + Phosphate  (periplasm)
   Genes: b4213 or b0383

122. ATP amine hydrolysis (spontaneous), EC 3.5.4.17, 3.5.4.18
   ATP + H2O + H+ -> ITP + Ammonium  (cytosol)
   Genes: none (spontaneous)

123. Adentylate kinase (ITP)
   AMP + ITP <-> ADP + IDP  (cytosol)
   Genes: b0474

124. Nucleoside triphosphate pyrophosphorylase (itp), EC 3.6.1.8, 3.6.1.-, 3.6.1.9
   H2O + ITP -> H+ + IMP + Diphosphate  (cytosol)
   Genes: b2954

125. Nucleoside-triphosphatase (ITP), EC 3.6.1.5
   H2O + ITP -> H+ + IDP + Phosphate  (cytosol)
   Genes: b4161 or b4394

126. GTP amine hydrolysis (spontaneous)
   GTP + H2O + H+ -> Ammonium + XTP  (cytosol)
   Genes: none (spontaneous)

127. Nucleoside triphosphate pyrophosphorylase (xtp), EC 3.6.1.66, 3.6.1.-
   H2O + XTP -> H+ + Diphosphate + Xanthosine 5-phosphate  (cytosol)
   Genes: b2954

128. Nucleoside-triphosphatase (XTP)
   H2O + XTP -> XDP + H+ + Phosphate  (cytosol)
   Genes: b4394

129. 5'-nucleotidase (XMP), EC 3.1.3.5
   Xanthosine 5'-phosphate + H2O -> Phosphate + Xanthosine  (periplasm)
   Genes: b4055 or b0480

130. 5'-nucleotidase (dUMP), EC 3.1.3.5, 3.1.3.89
   DUMP + H2O -> Deoxyuridine + Phosphate  (periplasm)
   Genes: b0480 or b4055

131. 5'-nucleotidase (UMP), EC 3.1.3.5
   H2O + UMP -> Phosphate + Uridine  (periplasm)
   Genes: b4055 or b0480 or b0383

132. 5'-nucleotidase (dCMP), EC 3.1.3.5, 3.1.3.89
   DCMP + H2O -> Deoxycytidine + Phosphate  (periplasm)
   Genes: b0480 or b4055

133. 5'-nucleotidase (CMP), EC 3.1.3.5, 3.1.3.91
   CMP + H2O -> Cytidine + Phosphate  (periplasm)
   Genes: b0480 or b4055 or b0383

134. 5'-nucleotidase (dTMP), EC 3.1.3.35, 3.1.3.89, 3.1.3.5
   DTMP + H2O -> Phosphate + Thymidine  (periplasm)
   Genes: b4055 or b0480

135. 5'-nucleotidase (dAMP), EC 3.1.3.5, 3.1.3.89
   DAMP + H2O -> Deoxyadenosine + Phosphate  (periplasm)
   Genes: b0480 or b4055

136. 5'-nucleotidase (AMP), EC 3.1.3.5
   AMP + H2O -> Adenosine + Phosphate  (periplasm)
   Genes: b0480 or b4055 or b0383

137. 5'-nucleotidase (GMP), EC 3.1.3.5
   GMP + H2O -> Guanosine + Phosphate  (periplasm)
   Genes: b0480 or b4055 or b0383

138. 5'-nucleotidase (dIMP) (periplasm)
   DIMP C10H12N4O7P + H2O -> Deoxyinosine + Phosphate  (periplasm)
   Genes: b0480 or b4055

139. 2',3'-cyclic-nucleotide phosphodiesterase (AMP) (periplasm), EC 3.1.4.16
   2',3'-Cyclic AMP + H2O -> 3 AMP + H+  (periplasm)
   Genes: b4213

140. 3'-nucleotidase (AMP) (periplasm), EC 3.1.3.6
   3 AMP + H2O -> Adenosine + Phosphate  (periplasm)
   Genes: b4213 or b0383

141. Ribonucleoside-diphosphate reductase (GDP), EC 1.17.4.1
   GDP + Reduced thioredoxin -> dGDP + H2O + Oxidized thioredoxin  (cytosol)
   Genes: (b3781 and b2234 and b2235) or (b2582 and b2234 and b2235)

142. 5'-nucleotidase (IMP), EC 3.1.3.5, 3.1.3.99
   IMP + H2O -> Inosine + Phosphate  (periplasm)
   Genes: b0480 or b4055

143. Diguanylate cyclase
   2 GTP -> Cyclic diguanosine monophosphate + 2 Diphosphate  (cytosol)
   Genes: b1341 or b1794 or b1535 or b1025 or b1490

144. Linear diguanylate phosphodiesterase
   5-Phosphoguanylyl(3->5)guanosine + H2O -> 2 GMP + H+  (cytosol)
   Genes: b1285

145. Ribonucleoside-triphosphate reductase (ATP) (flavodoxin)
   ATP + 2 Flavodoxin reduced + 2 H+ -> dATP + 2 Flavodoxin semi oxidized + H2O  (cytosol)
   Genes: (b3924 and b0684 and b4238 and b4237) or (b3924 and b2895 and b4238 and b4237) or (b0684 and b4238) or (b2895 and b4238)

146. Ribonucleoside-triphosphate reductase (GTP) (flavodoxin)
   2 Flavodoxin reduced + GTP + 2 H+ -> dGTP + 2 Flavodoxin semi oxidized + H2O  (cytosol)
   Genes: (b3924 and b2895 and b4238 and b4237) or (b2895 and b4238) or (b3924 and b0684 and b4238 and b4237) or (b0684 and b4238)

147. Ap4A synthetase
   2 ATP + H+ -> "P1,P4-Bis(5'-adenosyl) tetraphosphate" + Diphosphate  (cytosol)
   Genes: b4129

148. Ap4A hydrolase, EC 3.6.1.41
   "P1,P4-Bis(5'-adenosyl) tetraphosphate" + H2O -> 2 ADP + 2 H+  (cytosol)
   Genes: b0049

149. Pyruvate kinase(2), EC 2.7.1.40
   H+ + Phosphoenolpyruvate + UDP -> Pyruvate + UTP  (cytosol)
   Genes: b1854

150. Pyruvate kinase(3), EC 2.7.1.40
   GDP + H+ + Phosphoenolpyruvate -> GTP + Pyruvate  (cytosol)
   Genes: b1854

Genes: b2066, b0238, b0125, b0474, b2518, b3831, b4382, b4384, b1134, b3614, b0099, b2781, b0160, b2407, b2582, b2234, b2235, b3781, b2827, b1238, b0477, b2744, b4374, b0675, b2291, b2361, b0910, b0171, b2498, b3399, b0469, b1623, b3665, b2883, b3648, b1098, b3397, b3034, b1982, b2251, b1759, b0905, b3248, b2143, b2065, b0337, b0639, b0049, b3806, b4161, b4352, b2727, b2918, b2173, b3590, b4173, b0980, b4055, b0480, b0849, b2675, b2676, b3610, b1064, b1654, b4213, b0383, b2954, b0030, b1865, b2866, b2867, b2868, b3640, b1489, b3032, b4394, b2147, b2146, b1341, b1794, b1535, b1025, b1490, b1009, b1285, b3924, b0684, b4238, b4237, b2895, b1008, b1539, b1854, b1011, b4129, b1010, b1007, b1012